One subsystem of Lactobacillus ozensis DSM 23829 = JCM 17196 (Tjmoutinho/Lactobacillus), a genome-scale metabolic model of Apilactobacillus ozensis DSM 23829 = JCM 17196: 12 reactions and 18 genes.
The model file names no subsystems; reactions are grouped by the subsystem or pathway that their identifiers have in BiGG, VMH, KEGG or MetaCyc, so a group may be only a fragment of its pathway.

1. beta-D-Glucose:NAD+ 1-oxoreductase, EC 1.1.1.118, 1.1.1.47
   NAD + beta-D-Glucose <-> NADH + H+ + Gluconolactone  (cytosol)
   Genes: 1423781_._3_._peg_._1060 or 1423781_._3_._peg_._1060

2. beta-D-Glucose:NADP+ 1-oxoreductase, EC 1.1.1.119, 1.1.1.47
   NADP + beta-D-Glucose <-> NADPH + H+ + Gluconolactone  (cytosol)
   Genes: 1423781_._3_._peg_._1060 or 1423781_._3_._peg_._1060

3. ATP:D-ribose 5-phosphotransferase, EC 2.7.1.15
   ATP + D-Ribose <-> ADP + H+ + ribose-5-phosphate  (cytosol)
   Genes: 1423781_._3_._peg_._826 or 1423781_._3_._peg_._827

4. ATP:D-ribose-5-phosphate diphosphotransferase, EC 2.7.6.1
   ATP + ribose-5-phosphate <-> AMP + H+ + PRPP  (cytosol)
   Genes: 1423781_._3_._peg_._1732 or 1423781_._3_._peg_._1733 or 1423781_._3_._peg_._1997 or 1423781_._3_._peg_._1998

5. ATP:2-dehydro-3-deoxy-D-gluconate 6-phosphotransferase, EC 2.7.1.178, 2.7.1.45
   ATP + 2-keto-3-deoxygluconate <-> ADP + H+ + 2-Keto-3-deoxy-6-phosphogluconate  (cytosol)
   Genes: 1423781_._3_._peg_._632 or 1423781_._3_._peg_._633 or 1423781_._3_._peg_._634

6. Deoxyribokinase, EC 2.7.1.15
   ADP + H+ + deoxyribose-5-phosphate <-> ATP + Thyminose  (cytosol)
   Genes: 1423781_._3_._peg_._826 or 1423781_._3_._peg_._827

7. ATP:D-Gluconate 6-phosphotransferase, EC 2.7.1.12
   ATP + GLCN <-> ADP + H+ + 6-Phospho-D-gluconate  (cytosol)
   Genes: (1423781_._3_._peg_._1921 or 1423781_._3_._peg_._1922) or (1423781_._3_._peg_._1921 or 1423781_._3_._peg_._1922)

8. 6-Phospho-D-gluconate:NADP+ 2-oxidoreductase (decarboxylating), EC 1.1.1.351, 1.1.1.44
   NADP + 6-Phospho-D-gluconate -> NADPH + CO2 + D-Ribulose5-phosphate  (cytosol)
   Genes: 1423781_._3_._peg_._2368

9. D-Ribulose-5-phosphate 3-epimerase, EC 5.1.3.1
   D-Ribulose5-phosphate <-> D-Xylulose5-phosphate  (cytosol)
   Genes: 1423781_._3_._peg_._409

10. D-Xylulose 5-phosphate D-glyceraldehyde-3-phosphate-lyase (adding phosphate; acetyl-phosphate-forming), EC 4.1.2.22, 4.1.2.9
   Phosphate + D-Xylulose5-phosphate -> H2O + Glyceraldehyde3-phosphate + Acetylphosphate  (cytosol)
   Genes: 1423781_._3_._peg_._829 or 1423781_._3_._peg_._830

11. beta-D-Glucose-6-phosphate:NADP+ 1-oxoreductase, EC 1.1.1.49
   NADP + beta-D-Glucose 6-phosphate <-> NADPH + H+ + 6-phospho-D-glucono-1-5-lactone  (cytosol)
   Genes: 1423781_._3_._peg_._2369

12. 6-Phospho-D-glucono-1,5-lactone lactonohydrolase, EC 3.1.1.31
   H2O + 6-phospho-D-glucono-1-5-lactone -> H+ + 6-Phospho-D-gluconate  (cytosol)
   Genes: 1423781_._3_._peg_._581

Genes: 1423781_._3_._peg_._1060, 1423781_._3_._peg_._826, 1423781_._3_._peg_._827, 1423781_._3_._peg_._632, 1423781_._3_._peg_._633, 1423781_._3_._peg_._634, 1423781_._3_._peg_._409, 1423781_._3_._peg_._581, 1423781_._3_._peg_._1732, 1423781_._3_._peg_._1733, 1423781_._3_._peg_._1997, 1423781_._3_._peg_._1998, 1423781_._3_._peg_._2368, 1423781_._3_._peg_._829, 1423781_._3_._peg_._830, 1423781_._3_._peg_._1921, 1423781_._3_._peg_._1922, 1423781_._3_._peg_._2369

Subsystem: Pentose phosphate pathway